One subsystem of Path2Models BMID000000140583, a genome-scale metabolic model of Burkholderia mallei (strain SAVP1): 24 reactions and 58 genes.
The model assigns no subsystems; reactions are grouped by the KEGG pathway of their KEGG reaction, so a group may be only a fragment of its pathway. Arrows are two-way because the pipeline did not curate directions.

1. (R)-3-((R)-3-Hydroxybutanoyloxy)-butanoate hydroxybutanoylhydrolase, EC 3.1.1.22
   H2O + (R)-3-[(R)-3-hydroxybutanoyloxy]butanoate ⇌ H(+) + 2 (R)-3-hydroxybutanoate  (intracellular)
   Genes: BMASAVP1_A0886

2. (R)-3-Hydroxybutanoate:NAD+ oxidoreductase, EC 1.1.1.30
   (R)-3-hydroxybutanoate + NAD(+) ⇌ H(+) + NADH(2-) + acetoacetate  (intracellular)
   Genes: BMASAVP1_1167 or MetaCyc_GHFL_4048_MONOMER or MetaCyc_GHFL_4698_MONOMER

3. succinyl-CoA:acetoacetate CoA-transferase, EC 2.8.3.5
   acetoacetate + succinyl-CoA(5-) ⇌ acetoacetyl-CoA(4-) + succinate(2-)  (intracellular)
   Genes: BMASAVP1_A1549 or BMASAVP1_A1550

4. (S)-3-Hydroxybutanoyl-CoA:NAD+ oxidoreductase, EC 1.1.1.157, 1.1.1.211, 1.1.1.35
   H(+) + NADH(2-) + acetoacetyl-CoA(4-) ⇌ (S)-3-hydroxybutanoyl-CoA(4-) + NAD(+)  (intracellular)
   Genes: BMASAVP1_A1928 or BMASAVP1_A2747 or BMASAVP1_A3485 or BMASAVP1_0689

5. (S)-3-Hydroxybutanoyl-CoA hydro-lyase, EC 4.2.1.-, 4.2.1.116, 4.2.1.17, 4.2.1.55
   H2O + crotonoyl-CoA(4-) ⇌ (S)-3-hydroxybutanoyl-CoA(4-)  (intracellular)
   Genes: BMASAVP1_0632 or BMASAVP1_A0244 or BMASAVP1_A3485 or MetaCyc_GHFL_4817_MONOMER or MetaCyc_GHFL_211_MONOMER or MetaCyc_GHFL_1929_MONOMER

6. (S)-3-Hydroxybutanoyl-CoA 3-epimerase, EC 5.1.2.3
   (R)-3-hydroxybutanoyl-CoA(4-) ⇌ (S)-3-hydroxybutanoyl-CoA(4-)  (intracellular)
   Genes: BMASAVP1_A3485

7. (S)-3-Hydroxybutanoyl-CoA:NADP+ oxidoreductase, EC 1.1.1.157, 1.1.1.35
   H(+) + acetoacetyl-CoA(4-) + NADPH ⇌ (S)-3-hydroxybutanoyl-CoA(4-) + NADP(+)  (intracellular)
   Genes: BMASAVP1_0689 or BMASAVP1_A1928 or BMASAVP1_A2747 or BMASAVP1_A3485

8. (R)-3-Hydroxybutanoyl-CoA:NADP+ oxidoreductase, EC 1.1.1.36
   H(+) + acetoacetyl-CoA(4-) + NADPH ⇌ (R)-3-hydroxybutanoyl-CoA(4-) + NADP(+)  (intracellular)
   Genes: BMASAVP1_1337 or BMASAVP1_A1809

9. R04254, EC 2.3.1.-
   CoA + poly(3-hydroxybutyrate) ⇌ (R)-3-hydroxybutanoyl-CoA(4-)  (intracellular)
   Genes: BMASAVP1_1287 or BMASAVP1_A1811

10. (3R)-3-Hydroxybutanoyl-CoA hydro-lyase, EC 1.1.1.36, 4.2.1.55
   H2O + crotonoyl-CoA(4-) ⇌ (R)-3-hydroxybutanoyl-CoA(4-)  (intracellular)
   Genes: MetaCyc_GHFL_4165_MONOMER

11. R03545, EC 1.1.1.-
   H(+) + butanal + NADPH ⇌ butan-1-ol + NADP(+)  (intracellular)
   Genes: BMASAVP1_0808 or BMASAVP1_A2546 or BMASAVP1_A2547 or BMASAVP1_A2929

12. R03544, EC 1.1.1.-
   H(+) + NADH(2-) + butanal ⇌ butan-1-ol + NAD(+)  (intracellular)
   Genes: BMASAVP1_0808 or BMASAVP1_A2546 or BMASAVP1_A2547 or BMASAVP1_A2929

13. 4-Hydroxybutanoate:NAD+ oxidoreductase, EC 1.1.1.61
   H(+) + NADH(2-) + 4-oxobutanoate ⇌ 4-hydroxybutyrate + NAD(+)  (intracellular)
   Genes: BMASAVP1_A1435

14. (R)-Malate:NAD+ oxidoreductase (decarboxylating), EC 1.1.1.83
   (R)-malate(2-) + NAD(+) ⇌ NADH(2-) + CO(2) + pyruvate  (intracellular)
   Genes: BMASAVP1_1159

15. pyruvate:pyruvate acetaldehydetransferase (decarboxylating), EC 2.2.1.6, 4.1.3.18
   H(+) + 2 pyruvate ⇌ CO(2) + 2-acetyllactate  (intracellular)
   Genes: BMASAVP1_1390 or BMASAVP1_A1113 or BMASAVP1_A1114 or BMASAVP1_A3316 or MetaCyc_GHFL_4921_MONOMER or MetaCyc_GHFL_1114_MONOMER or MetaCyc_GHFL_1115_MONOMER or MetaCyc_GHFL_3315_MONOMER

16. pyruvate:ferredoxin 2-oxidoreductase (CoA-acetylating), EC 1.2.7.-, 1.2.7.1
   H(+) + CO(2) + reduced ferredoxin + acetyl-CoA(4-) ⇌ CoA + oxidized ferredoxin + pyruvate  (intracellular)
   Genes: BMASAVP1_1033 or BMASAVP1_1634 or BMASAVP1_A1496 or BMASAVP1_A2228 or BMASAVP1_A2229 or BMASAVP1_A2230

17. Acetyl-CoA:formate C-acetyltransferase, EC 1.97.1.4, 2.3.1.54
   CoA + pyruvate ⇌ acetyl-CoA(4-) + formate  (intracellular)
   Genes: BMASAVP1_1033 or BMASAVP1_1634 or BMASAVP1_A1496 or BMASAVP1_A2228 or BMASAVP1_A2229 or BMASAVP1_A2230

18. Acetyl-CoA:acetyl-CoA C-acetyltransferase, EC 2.3.1.16, 2.3.1.9
   CoA + acetoacetyl-CoA(4-) ⇌ 2 acetyl-CoA(4-)  (intracellular)
   Genes: BMASAVP1_A1805 or BMASAVP1_A1810 or BMASAVP1_A1926 or BMASAVP1_A3085

19. Butanoyl-CoA:acetate CoA-transferase, EC 2.8.3.8
   acetyl-CoA(4-) + butyrate ⇌ butanoyl-CoA + acetate  (intracellular)
   Genes: MetaCyc_GHFL_5258_MONOMER

20. Butanoyl-CoA:oxygen 2-oxidoreductase, EC 1.3.3.6, 1.3.8.1, 1.3.8.7, 1.3.99.-, 1.3.99.2, 1.3.99.3
   H(+) + crotonoyl-CoA(4-) + FADH2 ⇌ H(+) + butanoyl-CoA + FAD  (intracellular)
   Genes: BMASAVP1_A0126 or BMASAVP1_A1153 or BMASAVP1_A2264 or BMASAVP1_A2553 or BMASAVP1_A2888

21. Butanoyl-CoA:(acceptor) 2,3-oxidoreductase, EC 1.3.1.44, 1.3.8.1, 1.3.99.2
   H(+) + NADH(2-) + crotonoyl-CoA(4-) ⇌ butanoyl-CoA + NAD(+)  (intracellular)
   Genes: BMASAVP1_A0126 or BMASAVP1_A1153 or BMASAVP1_A2264 or BMASAVP1_A2553 or BMASAVP1_A2888

22. Glutaconyl-1-CoA carboxy-lyase, EC 1.3.8.6, 4.1.1.70
   H(+) + trans-glutaconyl-CoA ⇌ CO(2) + crotonoyl-CoA(4-)  (intracellular)
   Genes: MetaCyc_GHFL_847_MONOMER

23. Succinate:ubiquinone oxidoreductase, EC 1.3.5.1
   succinate(2-) + Ubiquinone ⇌ Ubiquinol + fumarate(2-)  (intracellular)
   Genes: BMASAVP1_1019 or BMASAVP1_1621 or BMASAVP1_1622 or BMASAVP1_1623 or BMASAVP1_1624

24. R05118, EC 3.1.1.75
   (R)-3-[(R)-3-hydroxybutanoyloxy]butanoate + Poly[(R)-3-hydroxybutanoate]x ⇌ H2O + poly(3-hydroxybutyrate)  (intracellular)
   Genes: BMASAVP1_A1025 or BMASAVP1_A1342

Genes: BMASAVP1_A1928, BMASAVP1_A2747, BMASAVP1_A3485, BMASAVP1_0689, BMASAVP1_0632, BMASAVP1_A0244, MetaCyc_GHFL_4817_MONOMER, MetaCyc_GHFL_211_MONOMER, MetaCyc_GHFL_1929_MONOMER, BMASAVP1_A0126, BMASAVP1_A1153, BMASAVP1_A2264, BMASAVP1_A2553, BMASAVP1_A2888, BMASAVP1_A1805, BMASAVP1_A1810, BMASAVP1_A1926, BMASAVP1_A3085, BMASAVP1_1167, MetaCyc_GHFL_4048_MONOMER, MetaCyc_GHFL_4698_MONOMER, BMASAVP1_A1549, BMASAVP1_A1550, BMASAVP1_1390, BMASAVP1_A1113, BMASAVP1_A1114, BMASAVP1_A3316, MetaCyc_GHFL_4921_MONOMER, MetaCyc_GHFL_1114_MONOMER, MetaCyc_GHFL_1115_MONOMER, MetaCyc_GHFL_3315_MONOMER, BMASAVP1_1337, BMASAVP1_A1809, BMASAVP1_A0886, BMASAVP1_1287, BMASAVP1_A1811, BMASAVP1_A1025, BMASAVP1_A1342, BMASAVP1_A1435, BMASAVP1_0808, BMASAVP1_A2546, BMASAVP1_A2547, BMASAVP1_A2929, BMASAVP1_1159, BMASAVP1_1033, BMASAVP1_1634, BMASAVP1_A1496, BMASAVP1_A2228, BMASAVP1_A2229, BMASAVP1_A2230, BMASAVP1_1019, BMASAVP1_1621, BMASAVP1_1622, BMASAVP1_1623, BMASAVP1_1624, MetaCyc_GHFL_4165_MONOMER, MetaCyc_GHFL_847_MONOMER, MetaCyc_GHFL_5258_MONOMER

Subsystem: Butanoate metabolism